Glycolysis/gluconeogenesis in Brachyspira pilosicoli 95 1000
Subsystem of AGORA2 Brachyspira pilosicoli 95 1000, a genome-scale metabolic model of Brachyspira pilosicoli 95 1000, version 2.01. It holds 34 reactions and 37 genes.

- H2O + Salicin 6-phosphate → 2-(Hydroxymethyl)phenol + D-Glucose 6-phosphate in the cytosol. 6-phospho-beta-glucosidase (EC 3.2.1.86), encoded by BP951000_RS07050 or BP951000_RS07050 [WP_013244361.1] or BP951000_RS08080 [WP_013244566.1] or BP951000_RS08075 [WP_013244565.1] or BP951000_RS08080. MetaNetX MNXR68225.
- D-Glucose 6-phosphate ⇌ beta-D-glucose 6-phosphate in the cytosol. alpha-D-Glucose 6-phosphate ketol-isomerase (EC 5.3.1.9), encoded by BP951000_RS09850 [WP_013244919.1] or BP951000_RS09850. MetaNetX MNXR69084.
- beta-D-glucose 6-phosphate ⇌ D-Fructose 6-phosphate in the cytosol. beta-D-Glucose 6-phosphate ketol-isomerase (EC 5.3.1.9), encoded by BP951000_RS09850 [WP_013244919.1] or BP951000_RS09850. MetaNetX MNXR82946.
- ATP + D-Fructose 6-phosphate → ADP + D-Fructose 1,6-bisphosphate + H+ in the cytosol. Phosphofructokinase (EC 2.7.1.11), encoded by 759914.5.880_22.peg. MetaNetX MNXR102507.
- D-Fructose 1,6-bisphosphate ⇌ Dihydroxyacetone phosphate + Glyceraldehyde 3-phosphate in the cytosol. Fructose-Bisphosphate Aldolase (EC 4.1.2.13), encoded by 759914.5.1582_5.peg. Rhea 14732; KEGG R01068; MetaNetX MNXR99459.
- Dihydroxyacetone phosphate ⇌ Glyceraldehyde 3-phosphate in the cytosol. Triose-Phosphate Isomerase (EC 5.3.1.1), encoded by 759914.5.645_45.peg. KEGG R01015; MetaNetX MNXR104918.
- Glyceraldehyde 3-phosphate + NAD+ + phosphate ⇌ 3-Phospho-D-glyceroyl phosphate + H+ + NADH in the cytosol. Glyceraldehyde-3-Phosphate Dehydrogenase (EC 1.2.1.12, 1.2.1.59), encoded by 759914.5.398_11.peg. Rhea 10303; KEGG R01061; MetaNetX MNXR100040.
- 3-Phospho-D-glyceroyl phosphate ⇌ 2,3-bisphosphonato-D-glycerate(5-) + H+ in the cytosol. Diphosphoglyceromutase (EC 5.4.2.4), encoded by glmM [BP951000_RS00530]. MetaNetX MNXR97765.
- 3-Phospho-D-glycerate + ATP ⇌ 3-Phospho-D-glyceroyl phosphate + ADP in the cytosol. Phosphoglycerate Kinase (EC 2.7.2.3), encoded by 759914.5.399_30.peg. Rhea 14804; KEGG R01512; MetaNetX MNXR102538.
- D-Fructose 1,6-bisphosphate + H2O → D-Fructose 6-phosphate + phosphate in the cytosol. Fructose-Bisphosphatase (EC 3.1.3.11), encoded by 759914.5.853_9.peg. MetaNetX MNXR99465.
- D-Glucose 6-phosphate ⇌ D-Fructose 6-phosphate in the cytosol. Glucose-6-Phosphate Isomerase (EC 5.3.1.9), encoded by 759914.5.1960_27.peg. MetaNetX MNXR102535.
- beta D-Glucose 1-phosphate ⇌ beta-D-glucose 6-phosphate in the cytosol. phosphoglucomutase (EC 5.4.2.2), encoded by BP951000_RS02070 or BP951000_RS02070. MetaNetX MNXR6562.
- D-Glucose 1-phosphate ⇌ D-Glucose 6-phosphate in the cytosol. Phosphoglucomutase (EC 5.4.2.2, 5.4.2.5, 5.4.2.8), encoded by (BP951000_RS05710 or BP951000_RS05710 [WP_013244102.1]) or BP951000_RS02070. KEGG R08639; MetaNetX MNXR102548.
- H2O + Salicin 6-phosphate → 2-(Hydroxymethyl)phenol + beta-D-glucose 6-phosphate in the cytosol. Salicin 6 phosphate glucohydrolase (EC 3.2.1.86), encoded by (BP951000_RS08080 or BP951000_RS08075 [WP_013244565.1] or BP951000_RS07050 [WP_013244361.1] or BP951000_RS08080 [WP_013244566.1] or BP951000_RS07050) or (BP951000_RS07050 or BP951000_RS08080 or BP951000_RS08075 [WP_013244565.1] or BP951000_RS07050 [WP_013244361.1] or BP951000_RS08080 [WP_013244566.1]). MetaNetX MNXR54928.
- Arbutin 6-phosphate + H2O → D-Glucose 6-phosphate + Hydroquinone in the cytosol. Arbutin 6-phosphate glucohydrolase (EC 3.2.1.86), encoded by BP951000_RS07050 or BP951000_RS08075 [WP_013244565.1] or BP951000_RS08080 or BP951000_RS08080 [WP_013244566.1] or BP951000_RS07050 [WP_013244361.1]. MetaNetX MNXR80352.
- Arbutin 6-phosphate + H2O → beta-D-glucose 6-phosphate + Hydroquinone in the cytosol. Arbutin 6-phosphate glucohydrolase (EC 3.2.1.86), encoded by (BP951000_RS08075 [WP_013244565.1] or BP951000_RS08080 or BP951000_RS08080 [WP_013244566.1] or BP951000_RS07050 [WP_013244361.1] or BP951000_RS07050) or (BP951000_RS07050 or BP951000_RS08080 [WP_013244566.1] or BP951000_RS07050 [WP_013244361.1] or BP951000_RS08080 or BP951000_RS08075 [WP_013244565.1]). MetaNetX MNXR79708.
- alpha-D-Hexose 1-phosphate ⇌ alpha-D-Hexose 6-phosphate in the cytosol. alpha-D-Hexose 1-phosphate 1,6-phosphomutase, encoded by BP951000_RS02070.
- Ethanol + NAD+ ⇌ Acetaldehyde + H+ + NADH in the cytosol. alcohol dehydrogenase (ethanol) (EC 1.1.1.1, 1.1.1.71), encoded by (BP951000_RS02380 or BP951000_RS05215 or BP951000_RS03680 or BP951000_RS03850 or BP951000_RS05215 [WP_013244005.1] or BP951000_RS03850 [WP_013243738.1] or adhE [BP951000_RS08255]) or (BP951000_RS05215 [WP_013244005.1] or BP951000_RS03850 [WP_013243738.1] or adhE [BP951000_RS08255] or BP951000_RS05215 or BP951000_RS02380 or BP951000_RS03850 or BP951000_RS03680). Rhea 25293; KEGG R00754; MetaNetX MNXR95725.
- Acetaldehyde + H2O + NAD+ → Acetate + 2 H+ + NADH in the cytosol. Aldehyde Dehydrogenase (Acetaldehyde, NAD) (EC 1.2.1.3, 1.2.1.5), encoded by BP951000_RS10930 or BP951000_RS10930 [WP_013245135.1]. Rhea 25297; KEGG R00710; MetaNetX MNXR95749.
- Acetate + ATP + CoA → Acetyl-CoA + AMP + Diphosphate in the cytosol. Acetyl Coenzyme A Synthetase (EC 6.2.1.1), no gene assigned. Rhea 23179; KEGG R00235; MetaNetX MNXR95413.
- 6-Phospho-beta-D-glucosyl-(1,4)-D-glucose + H2O → D-Glucose 6-phosphate + D-glucose in the cytosol. 6-phospho-beta-glucosidase (EC 3.2.1.86), encoded by (BP951000_RS08080 or BP951000_RS08075 [WP_013244565.1] or BP951000_RS07050 [WP_013244361.1] or BP951000_RS08080 [WP_013244566.1] or BP951000_RS07050) or (BP951000_RS08080 or BP951000_RS08075 [WP_013244565.1] or BP951000_RS08080 [WP_013244566.1] or BP951000_RS07050 [WP_013244361.1] or BP951000_RS07050). MetaNetX MNXR93692.
- beta D-glucose ⇌ D-glucose in the cytosol. aldose 1-epimerase (glucose), reversible (EC 5.1.3.3), encoded by BP951000_RS09755 or BP951000_RS03315. MetaNetX MNXR93728.
- ATP + D-glucose → ADP + D-Glucose 6-phosphate + H+ in the cytosol. Hexokinase (D-Glucose:ATP) (EC 2.7.1.1, 2.7.1.2), encoded by BP951000_RS08615. Rhea 17828; KEGG R00299; MetaNetX MNXR100612.
- D-Glycerate 2-phosphate ⇌ H2O + Phosphoenolpyruvate in the cytosol. Enolase (EC 4.2.1.11), encoded by 759914.5.1645_3.peg. Rhea 10167; KEGG R00658; MetaNetX MNXR97932.
- ADP + H+ + Phosphoenolpyruvate → ATP + Pyruvate in the cytosol. Pyruvate Kinase (EC 2.7.1.40), encoded by 759914.5.527_36.peg. Rhea 18160; KEGG R00200; MetaNetX MNXR103371.
- L-lactate + NAD+ ⇌ H+ + NADH + Pyruvate in the cytosol. L-Lactate Dehydrogenase (EC 1.1.1.27), encoded by (BP951000_RS11100 or BP951000_RS02680 or BP951000_RS08090 or BP951000_RS11100 [WP_013245170.1]) or (BP951000_RS08090 or BP951000_RS11100 [WP_013245170.1] or BP951000_RS02680 or BP951000_RS11100). Rhea 23447; KEGG R00703; MetaNetX MNXR101040.
- ATP + phosphate + Pyruvate → AMP + H+ + Phosphoenolpyruvate + Diphosphate in the cytosol. Pyruvate,phosphate dikinase. (EC 2.7.9.1), encoded by ppdK [WP_013243843.1] or ppdK [BP951000_RS04360]. MetaNetX MNXR4389.
- ATP + D-Fructose 1-phosphate → ADP + D-Fructose 1,6-bisphosphate + H+ in the cytosol. fructose-1-phosphate kinase (EC 2.7.1.56), encoded by (unknown gene and (pfkB [WP_013244064.1] or pfkB [BP951000_RS05515])) or (BP951000_RS06555 or galK [WP_013243093.1] or BP951000_RS06555 [WP_041747721.1] or galK [BP951000_RS00635]). MetaNetX MNXR2301.
- ATP + D-Glucose 1-phosphate + H+ → ADP alpha-D-glucoside(2-) + Diphosphate in the cytosol. glucose-1-phosphate adenylyltransferase (EC 2.7.7.27), encoded by (BP951000_RS11375 or BP951000_RS11375 [WP_013245226.1]) and unknown gene. MetaNetX MNXR33815.
- ATP + beta D-glucose → ADP + beta-D-glucose 6-phosphate + H+ in the cytosol. ATPD-glucose 6-phosphotransferase (EC 2.7.1.1), encoded by BP951000_RS08615. MetaNetX MNXR5673.
- GTP + Oxaloacetate → CO2 + GDP + Phosphoenolpyruvate in the cytosol. Phosphoenolpyruvate Carboxykinase (GTP) (EC 4.1.1.32), encoded by 759914.5.1988_21.peg. MetaNetX MNXR69652.
- ATP + D-Tagatose 6-phosphate → ADP + H+ + D-Tagatose 1,6-biphosphate in the cytosol. Phosphofructokinase (EC 2.7.1.11), encoded by (unknown gene and (pfkB [WP_013244064.1] or pfkB [BP951000_RS05515])) or (pfkA [WP_013243849.1] or pfkA [BP951000_RS04390]) or ispE [WP_013244348.1] or (BP951000_RS06555 or galK [WP_013243093.1] or BP951000_RS06555 [WP_041747721.1] or galK [BP951000_RS00635]). MetaNetX MNXR4173.
- D-Glycerate 2-phosphate ⇌ 3-Phospho-D-glycerate in the cytosol. Phosphoglycerate Mutase (EC 5.4.2.1, 5.4.2.11, 5.4.2.12), encoded by 759914.5.961_33.peg. Rhea 15904; KEGG R01518; MetaNetX MNXR102547.
- D-Glyceraldehyde + H2O + NAD+ ⇌ D-glycerate + 2 H+ + NADH in the cytosol. D-Glyceraldehyde:NAD+ Oxidoreductase Ec:1.2.1.3, encoded by BP951000_RS10930 [WP_013245135.1] or BP951000_RS10930. MetaNetX MNXR2740.

Genes: BP951000_RS07050, BP951000_RS08080, BP951000_RS08075, BP951000_RS02070, BP951000_RS02380, BP951000_RS05215, BP951000_RS03680, BP951000_RS03850, adhE, BP951000_RS10930, glmM, 759914.5.1645_3.peg, 759914.5.1582_5.peg, 759914.5.853_9.peg, pfkB, BP951000_RS06555, galK, BP951000_RS09850, BP951000_RS09755, BP951000_RS03315, 759914.5.398_11.peg, BP951000_RS11375, BP951000_RS08615, BP951000_RS11100, BP951000_RS02680, BP951000_RS08090, 759914.5.1988_21.peg, 759914.5.880_22.peg, pfkA, ispE, 759914.5.1960_27.peg, 759914.5.399_30.peg, 759914.5.961_33.peg, BP951000_RS05710, ppdK, 759914.5.527_36.peg, 759914.5.645_45.peg